new_model_v3 (LewisLabUCSD/celegans_reconciliation): Peroxisomal fatty acid beta oxidation
Organism: an organism or community that the file does not name
29 reactions and 14 genes.

1. Beta oxidation of oleic acid (peroxisomal)
   H2O + NAD+ + CoA + O2 + Octadecenoyl-CoA (n-C18:1CoA) → H+ + NADH + Acetyl-CoA + Hydrogen peroxide + Palmitoleyl-coA  (cytosol)
   Genes: (C48B4.1 or F08A8.1 or F08A8.2 or F08A8.3 or F08A8.4 or F25C8.1 or F58F9.7 or F59F4.1) and (M03A8.1 or E04F6.3) and Y57A10C.6

2. Beta oxidation of palmitoleic acid (peroxisomal)
   4 H2O + 4 NAD+ + 4 CoA + 3 O2 + Palmitoleyl-coA → 4 H+ + 4 NADH + 4 Acetyl-CoA + 3 Hydrogen peroxide + Octanoyl-CoA (n-C8:0CoA)  (cytosol)
   Genes: (C48B4.1 or F08A8.1 or F08A8.2 or F08A8.3 or F08A8.4 or F25C8.1 or F58F9.7 or F59F4.1) and F58A6.1 and (M03A8.1 or E04F6.3) and Y57A10C.6

3. Beta oxidation of vaccenic acid (peroxisomal)
   5 H2O + 5 NAD+ + 5 CoA + 4 O2 + Vaccenyl coenzyme A → 5 H+ + 5 NADH + 5 Acetyl-CoA + 4 Hydrogen peroxide + Octanoyl-CoA (n-C8:0CoA)  (cytosol)
   Genes: (C48B4.1 or F08A8.1 or F08A8.2 or F08A8.3 or F08A8.4 or F25C8.1 or F58F9.7 or F59F4.1) and F58A6.1 and (M03A8.1 or E04F6.3) and Y57A10C.6

4. Beta oxidation of linoleic acid (peroxisomal)
   2 H2O + 2 NAD+ + 2 CoA + 2 O2 + linoleic coenzyme A → 2 H+ + 2 NADH + 2 Acetyl-CoA + 2 Hydrogen peroxide + Intermediary fatty acid C14:2  (cytosol)
   Genes: (C48B4.1 or F08A8.1 or F08A8.2 or F08A8.3 or F08A8.4 or F25C8.1 or F58F9.7 or F59F4.1) and (M03A8.1 or E04F6.3) and Y57A10C.6

5. Beta oxidation of intermediary fatty acid C14:2 (peroxisomal)
   3 H2O + 3 NAD+ + NADPH + 3 CoA + 2 O2 + Intermediary fatty acid C14:2 → 2 H+ + 3 NADH + NADP+ + 3 Acetyl-CoA + 2 Hydrogen peroxide + Octanoyl-CoA (n-C8:0CoA)  (cytosol)
   Genes: (C48B4.1 or F08A8.1 or F08A8.2 or F08A8.3 or F08A8.4 or F25C8.1 or F58F9.7 or F59F4.1) and F58A6.1 and F53C11.3 and (M03A8.1 or E04F6.3) and Y57A10C.6

6. Beta oxidation of eicosatrieonic acid (peroxisomal)
   2 H2O + 2 NAD+ + 2 CoA + 2 O2 + dihomo-gamma-linolenyl coenzyme A → 2 H+ + 2 NADH + 2 Acetyl-CoA + 2 Hydrogen peroxide + Intermediary fatty acid C16:3  (cytosol)
   Genes: (C48B4.1 or F08A8.1 or F08A8.2 or F08A8.3 or F08A8.4 or F25C8.1 or F58F9.7 or F59F4.1) and (M03A8.1 or E04F6.3) and Y57A10C.6

7. Beta oxidation of intermediary fatty acid C16:3 (peroxisomal)
   H2O + NAD+ + NADPH + CoA + O2 + Intermediary fatty acid C16:3 → NADH + NADP+ + Acetyl-CoA + Hydrogen peroxide + Intermediary fatty acid C14:2  (cytosol)
   Genes: (C48B4.1 or F08A8.1 or F08A8.2 or F08A8.3 or F08A8.4 or F25C8.1 or F58F9.7 or F59F4.1) and F58A6.1 and F53C11.3 and (M03A8.1 or E04F6.3) and Y57A10C.6

8. Beta oxidation of arachidonic acid (peroxisomal)
   2 H2O + 2 NAD+ + 2 CoA + O2 + C20:4-CoA → 2 H+ + 2 NADH + 2 Acetyl-CoA + Hydrogen peroxide + Intermediary fatty acid C16:3  (cytosol)
   Genes: (C48B4.1 or F08A8.1 or F08A8.2 or F08A8.3 or F08A8.4 or F25C8.1 or F58F9.7 or F59F4.1) and F58A6.1 and (M03A8.1 or E04F6.3) and Y57A10C.6

9. Beta oxidation of eicosatetraeonic acid (peroxisomal)
   2 H2O + 2 NAD+ + 2 CoA + 2 O2 + eicosatetranoyl coenzyme A → 2 H+ + 2 NADH + 2 Acetyl-CoA + 2 Hydrogen peroxide + Intermediary fatty acid C16:4  (cytosol)
   Genes: (C48B4.1 or F08A8.1 or F08A8.2 or F08A8.3 or F08A8.4 or F25C8.1 or F58F9.7 or F59F4.1) and (M03A8.1 or E04F6.3) and Y57A10C.6

10. Beta oxidation of intermediary fatty acid C16:4 (peroxisomal)
   4 H2O + 4 NAD+ + 2 NADPH + 4 CoA + 3 O2 + Intermediary fatty acid C16:4 → 2 H+ + 4 NADH + 2 NADP+ + 4 Acetyl-CoA + 3 Hydrogen peroxide + Intermediary fatty acid C8:1  (cytosol)
   Genes: (C48B4.1 or F08A8.1 or F08A8.2 or F08A8.3 or F08A8.4 or F25C8.1 or F58F9.7 or F59F4.1) and F58A6.1 and F53C11.3 and (M03A8.1 or E04F6.3) and Y57A10C.6

11. Beta oxidation of eicosapentanoic acid (peroxisomal)
   2 H2O + 2 NAD+ + 2 CoA + O2 + timnodonyl coenzyme A → 2 H+ + 2 NADH + 2 Acetyl-CoA + Hydrogen peroxide + Intermediary fatty acid C16:4  (cytosol)
   Genes: (C48B4.1 or F08A8.1 or F08A8.2 or F08A8.3 or F08A8.4 or F25C8.1 or F58F9.7 or F59F4.1) and F58A6.1 and (M03A8.1 or E04F6.3) and Y57A10C.6

12. Beta oxidation of fa17p0iso (peroxisomal)
   H2O + NAD+ + CoA + O2 + Fatty acyl (C17:iso) coa → H+ + NADH + Acetyl-CoA + Hydrogen peroxide + Fatty acyl (C15:iso) coa  (cytosol)
   Genes: (C48B4.1 or F08A8.1 or F08A8.2 or F08A8.3 or F08A8.4 or F25C8.1 or F58F9.7 or F59F4.1) and (M03A8.1 or E04F6.3) and Y57A10C.6

13. Beta oxidation of fa15p0iso (peroxisomal)
   3 H2O + 3 NAD+ + 3 CoA + 3 O2 + Fatty acyl (C15:iso) coa → 3 H+ + 3 NADH + 3 Acetyl-CoA + 3 Hydrogen peroxide + Fatty acyl (C9:iso) coa  (cytosol)
   Genes: (C48B4.1 or F08A8.1 or F08A8.2 or F08A8.3 or F08A8.4 or F25C8.1 or F58F9.7 or F59F4.1) and (M03A8.1 or E04F6.3) and Y57A10C.6

14. Beta oxidation of fa19c11 (peroxisomal)
   H2O + NAD+ + CoA + O2 + cis-11,12-methyleneoctadecanoyl coa → H+ + NADH + Acetyl-CoA + Hydrogen peroxide + cis-9,10-methylenehexadecanoyl coa  (cytosol)
   Genes: (C48B4.1 or F08A8.1 or F08A8.2 or F08A8.3 or F08A8.4 or F25C8.1 or F58F9.7 or F59F4.1) and (M03A8.1 or E04F6.3) and Y57A10C.6

15. Beta oxidation of fa17c9 (peroxisomal)
   3 H2O + 3 NAD+ + 3 CoA + 3 O2 + cis-9,10-methylenehexadecanoyl coa → 3 H+ + 3 NADH + 3 Acetyl-CoA + 3 Hydrogen peroxide + cis-3,4-methylenedecanoyl coa  (cytosol)
   Genes: (C48B4.1 or F08A8.1 or F08A8.2 or F08A8.3 or F08A8.4 or F25C8.1 or F58F9.7 or F59F4.1) and (M03A8.1 or E04F6.3) and Y57A10C.6

16. beta oxidation of very long chain fatty acid
   3 H2O + 3 NAD+ + 3 CoA + 3 O2 + Fatty acyl (C24:0) coa → 3 H+ + 3 NADH + 3 Acetyl-CoA + 3 Hydrogen peroxide + Stearoyl-CoA (n-C18:0CoA)  (cytosol)
   Genes: (C48B4.1 or F08A8.1 or F08A8.2 or F08A8.3 or F08A8.4 or F25C8.1 or F58F9.7 or F59F4.1) and (M03A8.1 or E04F6.3) and Y57A10C.6

17. Beta oxidation of stcoa (peroxisomal)
   H2O + NAD+ + CoA + O2 + Stearoyl-CoA (n-C18:0CoA) → H+ + NADH + Acetyl-CoA + Hydrogen peroxide + Palmitoyl-CoA (n-C16:0CoA)  (cytosol)
   Genes: (C48B4.1 or F08A8.1 or F08A8.2 or F08A8.3 or F08A8.4 or F25C8.1 or F58F9.7 or F59F4.1) and (M03A8.1 or E04F6.3) and Y57A10C.6

18. Palmitoyl-CoA oxidase
   O2 + Palmitoyl-CoA (n-C16:0CoA) → Hydrogen peroxide + trans-Hexadec-2-enoyl-CoA  (cytosol)
   Genes: C48B4.1 or F08A8.1 or F08A8.2 or F08A8.3 or F08A8.4 or F25C8.1 or F58F9.7 or F59F4.1

19. peroxisomal multifunctional enzyme type 2 (acting on hdd2coa)
   H2O + NAD+ + trans-Hexadec-2-enoyl-CoA → H+ + NADH + 3-Oxohexadecanoyl-CoA  (cytosol)
   Genes: M03A8.1 or E04F6.3

20. myristoyl-CoA:acetylCoA C-myristoyltransferase
   CoA + 3-Oxohexadecanoyl-CoA → Acetyl-CoA + Tetradecanoyl-CoA (n-C14:0CoA)  (cytosol)
   Genes: Y57A10C.6 or F53A2.7

21. Tetradecanoyl-CoA oxidase
   O2 + Tetradecanoyl-CoA (n-C14:0CoA) → Hydrogen peroxide + trans-Tetradec-2-enoyl-CoA  (cytosol)
   Genes: C48B4.1 or F08A8.1 or F08A8.2 or F08A8.3 or F08A8.4 or F25C8.1 or F58F9.7 or F59F4.1

22. peroxisomal multifunctional enzyme type 2 (acting on td2coa)
   H2O + NAD+ + trans-Tetradec-2-enoyl-CoA → H+ + NADH + 3-Oxotetradecanoyl-CoA  (cytosol)
   Genes: M03A8.1 or E04F6.3

23. Lauroyl-CoA:acetyl-CoA C-acyltransferase
   CoA + 3-Oxotetradecanoyl-CoA → Acetyl-CoA + Dodecanoyl-CoA (n-C12:0CoA)  (cytosol)
   Genes: Y57A10C.6 or F53A2.7

24. Lauroyl-CoA oxidase
   O2 + Dodecanoyl-CoA (n-C12:0CoA) → Hydrogen peroxide + trans-Dodec-2-enoyl-CoA  (cytosol)
   Genes: C48B4.1 or F08A8.1 or F08A8.2 or F08A8.3 or F08A8.4 or F25C8.1 or F58F9.7 or F59F4.1

25. peroxisomal multifunctional enzyme type 2 (acting on dd2coa)
   H2O + NAD+ + trans-Dodec-2-enoyl-CoA → H+ + NADH + 3-Oxododecanoyl-CoA  (cytosol)
   Genes: M03A8.1 or E04F6.3

26. Decanoyl-CoA:acetyl-CoA C-acyltransferase
   CoA + 3-Oxododecanoyl-CoA → Acetyl-CoA + decanoyl-CoA  (cytosol)
   Genes: Y57A10C.6 or F53A2.7

27. Decanoyl-CoA oxidase
   O2 + decanoyl-CoA → Hydrogen peroxide + trans-Dec-2-enoyl-CoA  (cytosol)
   Genes: C48B4.1 or F08A8.1 or F08A8.2 or F08A8.3 or F08A8.4 or F25C8.1 or F58F9.7 or F59F4.1

28. peroxisomal multifunctional enzyme type 2 (acting on dc2coa)
   H2O + NAD+ + trans-Dec-2-enoyl-CoA → H+ + NADH + 3-Oxodecanoyl-CoA  (cytosol)
   Genes: M03A8.1 or E04F6.3

29. Octanoyl-CoA:acetyl-CoA C-acyltransferase
   CoA + 3-Oxodecanoyl-CoA → Acetyl-CoA + Octanoyl-CoA (n-C8:0CoA)  (cytosol)
   Genes: Y57A10C.6 or F53A2.7

Genes: C48B4.1, F08A8.1, F08A8.2, F08A8.3, F08A8.4, F25C8.1, F58F9.7, F59F4.1, M03A8.1, E04F6.3, Y57A10C.6, F53A2.7, F58A6.1, F53C11.3